# Porphyrin metabolism - Bacillus subtilis subsp. spizizenii W23
KEGG pathway bss00860
Organism: Bacillus subtilis subsp. spizizenii W23 (Prokaryotes > Bacteria > Bacilli > Bacillus)
The steps and any description are KEGG's general ones. This genome's genes are matched to them by orthology.
Class: Metabolism > Metabolism of cofactors and vitamins

Porphyrins are a group of chemical compounds with the backbone ring structure consisting of four linked pyrrole units. Metal complexes of porphyrins, as well as those of corrinoids with the one-carbon shorter ring structure, play important biological roles. They include iron-containing heme, magnesium-containing chlorophyll, nickel-containing coenzyme F430 and cobalt-containing cobamide (such as vitamin B12 coenzyme) as shown in this map.

[Heme biosynthesis, bacteria, glutamyl-tRNA => coproporphyrin III => heme (module M00926, complete in this genome)]
1. L-Glutamyl-tRNA(Glu) => (S)-4-Amino-5-oxopentanoate. L-Glutamyl-tRNA(Glu) + NADPH + H+ <=> (S)-4-Amino-5-oxopentanoate + tRNA(Glu) + NADP+ (R04109, EC 1.2.1.70). Catalysed by glutamyl-tRNA reductase: hemA (BSUW23_13655).
2. (S)-4-Amino-5-oxopentanoate => 5-Aminolevulinate. 5-Aminolevulinate <=> (S)-4-Amino-5-oxopentanoate (R02272, EC 5.4.3.8). Catalysed by glutamate-1-semialdehyde 2,1-aminomutase: gsaB (BSUW23_04385), hemL (BSUW23_13630).
3. 5-Aminolevulinate => Porphobilinogen. 2 5-Aminolevulinate <=> Porphobilinogen + 2 H2O (R00036, EC 4.2.1.24). Catalysed by porphobilinogen synthase: hemB (BSUW23_13635).
4. Porphobilinogen => Hydroxymethylbilane. 4 Porphobilinogen + H2O <=> Hydroxymethylbilane + 4 Ammonia (R00084, EC 2.5.1.61). Catalysed by hydroxymethylbilane synthase: hemC (BSUW23_13645).
5. Hydroxymethylbilane => Uroporphyrinogen III. Hydroxymethylbilane <=> Uroporphyrinogen III + H2O (R03165, EC 4.2.1.75). Catalysed by uroporphyrinogen-III synthase: yjjA (BSUW23_06225), hemD (BSUW23_13640); uroporphyrinogen III methyltransferase / synthase: nasF (BSUW23_01675).
6. Uroporphyrinogen III => Coproporphyrinogen III. Uroporphyrinogen III <=> Coproporphyrinogen III + 4 CO2 (R03197, EC 4.1.1.37). Catalysed by uroporphyrinogen decarboxylase: hemE (BSUW23_05120).
7. Coproporphyrinogen III => Coproporphyrin III. Coproporphyrinogen III + 3 Oxygen <=> Coproporphyrin III + 3 Hydrogen peroxide (R04178, EC 1.3.3.15). Catalysed by protoporphyrinogen/coproporphyrinogen III oxidase: hemY (BSUW23_05130).
8. Coproporphyrin III => Fe-coproporphyrin III. Fe-coproporphyrin III + 2 H+ <=> Coproporphyrin III + Fe2+ (R11329, EC 4.99.1.9). Catalysed by protoporphyrin/coproporphyrin ferrochelatase: hemH (BSUW23_05125).
9. Fe-coproporphyrin III => Heme. Fe-coproporphyrin III + 2 Hydrogen peroxide <=> Heme + 2 CO2 + 4 H2O (R11522, EC 1.3.98.5). Catalysed by hydrogen peroxide-dependent heme synthase: ywfI (BSUW23_18605).

[Siroheme biosynthesis, glutamyl-tRNA => siroheme (module M00846, complete in this genome)]
1. L-Glutamyl-tRNA(Glu) => (S)-4-Amino-5-oxopentanoate. Reaction R04109 (hemA), as in step 1 of module M00926.
2. (S)-4-Amino-5-oxopentanoate => 5-Aminolevulinate. Reaction R02272 (gsaB, hemL), as in step 2 of module M00926.
3. 5-Aminolevulinate => Porphobilinogen. Reaction R00036 (hemB), as in step 3 of module M00926.
4. Porphobilinogen => Hydroxymethylbilane. Reaction R00084 (hemC), as in step 4 of module M00926.
5. Hydroxymethylbilane => Uroporphyrinogen III. Reaction R03165 (yjjA, hemD, nasF), as in step 5 of module M00926.
6. Uroporphyrinogen III => Precorrin 2. 2 S-Adenosyl-L-methionine + Uroporphyrinogen III <=> 2 S-Adenosyl-L-homocysteine + Precorrin 2 (R03194, EC 2.1.1.107). Catalysed by uroporphyrin-III C-methyltransferase: sumT (BSUW23_08035); uroporphyrinogen III methyltransferase / synthase: nasF.
7. Precorrin 2 => Sirohydrochlorin. Precorrin 2 + NAD+ <=> Sirohydrochlorin + NADH + H+ (R03947, EC 1.3.1.76). Catalysed by precorrin-2 dehydrogenase: sirC (BSUW23_08045).
8. Sirohydrochlorin => Siroheme. Siroheme + 2 H+ <=> Fe2+ + Sirohydrochlorin (R02864, EC 4.99.1.4). Catalysed by sirohydrochlorin ferrochelatase: sirB (BSUW23_08040).

[Heme biosynthesis, plants and bacteria, glutamate => heme (module M00121, partly present)]
1. L-Glutamate => L-Glutamyl-tRNA(Glu). Reaction R05578. No gene is listed for this step.
2. L-Glutamyl-tRNA(Glu) => (S)-4-Amino-5-oxopentanoate. Reaction R04109 (hemA), as in step 1 of module M00926.
3. (S)-4-Amino-5-oxopentanoate => 5-Aminolevulinate. Reaction R02272 (gsaB, hemL), as in step 2 of module M00926.
4. 5-Aminolevulinate => Porphobilinogen. Reaction R00036 (hemB), as in step 3 of module M00926.
5. Porphobilinogen => Hydroxymethylbilane. Reaction R00084 (hemC), as in step 4 of module M00926.
6. Hydroxymethylbilane => Uroporphyrinogen III. Reaction R03165 (yjjA, hemD, nasF), as in step 5 of module M00926.
7. Uroporphyrinogen III => Coproporphyrinogen III. Reaction R03197 (hemE), as in step 6 of module M00926.
8. Coproporphyrinogen III => Protoporphyrinogen IX. Coproporphyrinogen III + 2 S-Adenosyl-L-methionine <=> Protoporphyrinogen IX + 2 CO2 + 2 L-Methionine + 2 5'-Deoxyadenosine (R06895, EC 1.3.98.3). Catalysed by oxygen-independent coproporphyrinogen III oxidase: hemZ (BSUW23_04965), hemN (BSUW23_12640).
9. Protoporphyrinogen IX => Protoporphyrin. Protoporphyrinogen IX + 3 Oxygen <=> Protoporphyrin + 3 Hydrogen peroxide (R03222, EC 1.3.3.4). Catalysed by protoporphyrinogen/coproporphyrinogen III oxidase: hemY.
10. Protoporphyrin => Heme. Protoporphyrin + Fe2+ <=> Heme + 2 H+ (R00310, EC 4.98.1.1). Catalysed by protoporphyrin/coproporphyrin ferrochelatase: hemH.

[Further reactions]
  Cob(II)yrinate a,c diamide => Adenosyl cobyrinate a,c diamide. 2 ATP + 2 Cob(II)yrinate a,c diamide + [Reduced NADPH---hemoprotein reductase] <=> 2 Triphosphate + 2 Adenosyl cobyrinate a,c diamide + [Oxidized NADPH---hemoprotein reductase] (R12184, EC 2.5.1.17). Catalysed by cob(I)alamin adenosyltransferase: yvqK (BSUW23_16225).
  Cob(I)yrinate a,c diamide => Adenosyl cobyrinate a,c diamide. Cob(I)yrinate a,c diamide + ATP <=> Adenosyl cobyrinate a,c diamide + Triphosphate (R05220, EC 2.5.1.17). Catalysed by cob(I)alamin adenosyltransferase: yvqK.
  Uroporphyrinogen I => Coproporphyrinogen I. Uroporphyrinogen I <=> Coproporphyrinogen I + 4 CO2 (R04972, EC 4.1.1.37). Catalysed by uroporphyrinogen decarboxylase: hemE.
  Heme => Heme O. Heme + H2O + trans,trans-Farnesyl diphosphate <=> Heme O + Diphosphate (R07411, EC 2.5.1.141). Catalysed by heme o synthase: ctaO (BSUW23_06145), ctaB (BSUW23_07665).
  Heme O => Heme A. Heme O + H2O + 2 Acceptor <=> Heme A + 2 Reduced acceptor (R07412, EC 1.17.99.9). Catalysed by heme a synthase: ctaA (BSUW23_07660).
  Heme => 5-Oxo-delta-bilirubin + Fe2+. Heme + 5 Reduced acceptor + 4 Oxygen <=> 5-Oxo-delta-bilirubin + Fe2+ + Formaldehyde + 5 Acceptor + 4 H2O (R10468, EC 1.14.99.48). Catalysed by heme oxygenase (staphylobilin-producing): yetG (BSUW23_03645).
  Cob(I)alamin => Cobamide coenzyme. ATP + Cob(I)alamin <=> Triphosphate + Cobamide coenzyme (R01492, EC 2.5.1.17). Catalysed by cob(I)alamin adenosyltransferase: yvqK.
  Cobinamide => Adenosyl cobinamide. ATP + Cobinamide <=> Triphosphate + Adenosyl cobinamide (R07268, EC 2.5.1.17). Catalysed by cob(I)alamin adenosyltransferase: yvqK.

[Compounds on the reference map, across all species]
L-Glutamate; Heme; Glycine; L-Threonine; Cobamide coenzyme; 5-Aminolevulinate; Bilirubin; Biliverdin; Cytochrome c; Cob(II)alamin; Siroheme; Cob(I)alamin; Porphobilinogen; Aquacob(III)alamin; Hydroxymethylbilane; Uroporphyrinogen III; Protoporphyrinogen IX; Hemoglobin; Chlorophyllide; Protoporphyrin; Precorrin 2; Uroporphyrin III; 4,5-Dioxopentanoate; Cyanocobalamin; Protochlorophyllide; L-Glutamyl-tRNA(Glu); Transferrin[Fe(II)]2; Dimethylbenzimidazole; Transferrin[Fe(III)]2; (R)-1-Aminopropan-2-ol; Coproporphyrinogen III; Aminoimidazole ribotide; Magnesium protoporphyrin; (S)-4-Amino-5-oxopentanoate; D-1-Aminopropan-2-ol O-phosphate; Magnesium protoporphyrin monomethyl ester; N1-(5-Phospho-alpha-D-ribosyl)-5,6-dimethylbenzimidazole; Chlorophyll a; Chlorophyll b; Uroporphyrinogen I; Uroporphyrin I; Coproporphyrinogen I; Coproporphyrin I; Coproporphyrin III; Precorrin 3A; Cobyrinate; Cobinamide; alpha-Ribazole; Coenzyme F430; Sirohydrochlorin; Apoferritin; Apotransferrin; Oxyhemoglobin; Myoglobin; Cytochrome a; Catalase; Peroxidase; (3Z)-Phycocyanobilin; Bilirubin beta-diglucuronide; L-Urobilinogen; I-Urobilinogen; D-Urobilinogen; L-Urobilin; Urobilin; D-Urobilin; Pheophytin a; Bacteriopheophytin; (3Z)-Phycoerythrobilin; (3Z)-Phytochromobilin; Precorrin 6Y; Precorrin 6X; Hydrogenobyrinate; Precorrin 3B; Precorrin 4; Precorrin 8X; Precorrin 5; Hydrogenobyrinate a,c diamide; Cob(II)yrinate a,c diamide; Cob(I)yrinate a,c diamide; Adenosyl cobyrinate a,c diamide; Adenosyl cobyrinate hexaamide; Adenosyl cobinamide; Adenosyl cobinamide phosphate; Adenosine-GDP-cobinamide; Bacteriochlorophyll a; Bacteriochlorophyll b; Cobalt-sirohydrochlorin; Cobalt-precorrin 4; Cobalt-precorrin 6; Cobalt-dihydro-precorrin 6; Cobalt-precorrin 8; 15,16-Dihydrobiliverdin; 13(1)-Hydroxy-magnesium-protoporphyrin IX 13-monomethyl ester; 13(1)-Oxo-magnesium-protoporphyrin IX 13-monomethyl ester; Divinylprotochlorophyllide; Divinyl chlorophyllide a; Divinylchlorophyll a; Zn-Bacteriochlorophyll a; L-Threonine O-3-phosphate; Fe2+; Fe3+; Heme A; Heme O; Cobalt-precorrin 5A; Cobalt-precorrin 5B; Cobalt-precorrin 7; 7(1)-Hydroxychlorophyllide a; Chlorophyllide b; Cobalt-factor III; Pheophorbide a; Red chlorophyll catabolite; Pyropheophorbide a; Primary fluorescent chlorophyll catabolite; 7(1)-Hydroxychlorophyll a; 3-Vinylbacteriochlorophyllide a; 3-Hydroxyethylbacteriochlorophyllide a; 3-Hydroxyethylchlorophyllide a; Bacteriochlorophyllide a; Bacteriochlorophyllide b; 8-Ethyl-12-methyl-3-vinylbacteriochlorophyllide d; Bacteriochlorophyllide d; Bacteriochlorophyllide c; Bacteriochlorophyll d; Bacteriochlorophyll c; Ferritin; 5-Oxo-delta-bilirubin; Geranylgeranyl bacteriochlorophyllide a; Fe-coproporphyrin III; 8,12-Diethyl-3-vinylbacteriochlorophyllide d; 12-Ethyl-8-propyl-3-vinylbacteriochlorophyllide d; 12-Ethyl-8-isobutyl-3-vinylbacteriochlorophyllide d; 8-Ethyl-12-methylbacteriochlorophyllide d; 8,12-Diethylbacteriochlorophyllide d; 12-Ethyl-8-propylbacteriochlorophyllide d; 12-Ethyl-8-isobutylbacteriochlorophyllide d; Geranylgeranyl bacteriochlorophyllide b; Nickel-sirohydrochlorin; Nickel-sirohydrochlorin a,c-diamide; 15,17(3)-Seco-F430-17(3)-acid; Bacteriochlorophyllide e; Biliverdin-IX-delta; Biliverdin-IX-beta; 5-Hydroxybenzimidazole; 12,18-Didecarboxysiroheme; Dihydro-heme d1; Heme d1; 5-Methoxybenzimidazole; 5-Methoxy-6-methylbenzimidazole

[Modules complete in this genome]
  Siroheme biosynthesis, glutamyl-tRNA => siroheme (M00846)
  Heme biosynthesis, bacteria, glutamyl-tRNA => coproporphyrin III => heme (M00926)

[Related pathways]
  Purine metabolism; Alanine, aspartate and glutamate metabolism; Glycine, serine and threonine metabolism; Riboflavin metabolism
